One subsystem of Recon1 (opencobra/cobratoolbox), a genome-scale metabolic model of Homo sapiens: 9 reactions and 5 genes.

1. GTP cyclohydrolase I, EC 3.5.4.16
   water + GTP(4-) => proton + formate + 2-Amino-4-hydroxy-6-(erythro-1,2,3-trihydroxypropyl)dihydropteridine triphosphate  (cytosol)
   Genes: GCH1

2. 6-pyruvoyltetrahydropterin synthase, EC 4.2.3.12
   2-Amino-4-hydroxy-6-(erythro-1,2,3-trihydroxypropyl)dihydropteridine triphosphate => 6-pyruvoyl-5,6,7,8-tetrahydropterin + triphosphate(4-)  (cytosol)
   Genes: PTS

3. Sepiapterin reductase, EC 1.1.1.153
   2 proton + 2 Nicotinamide adenine dinucleotide phosphate - reduced + 6-pyruvoyl-5,6,7,8-tetrahydropterin => 2 Nicotinamide adenine dinucleotide phosphate + 5,6,7,8-tetrahydrobiopterin  (cytosol)
   Genes: SPR

4. GTP cyclohydrolase I, nuclear, EC 3.5.4.16
   water + GTP(4-) => proton + 2-Amino-4-hydroxy-6-(erythro-1,2,3-trihydroxypropyl)dihydropteridine triphosphate + formate  (nucleus)
   Genes: GCH1

5. 6-pyruvoyltetrahydropterin synthase, nuclear, EC 4.2.3.12
   2-Amino-4-hydroxy-6-(erythro-1,2,3-trihydroxypropyl)dihydropteridine triphosphate => 6-pyruvoyl-5,6,7,8-tetrahydropterin + triphosphate(4-)  (nucleus)
   Genes: PTS

6. Sepiapterin reductase, nuclear, EC 1.1.1.153
   2 proton + 6-pyruvoyl-5,6,7,8-tetrahydropterin + 2 Nicotinamide adenine dinucleotide phosphate - reduced => 2 Nicotinamide adenine dinucleotide phosphate + 5,6,7,8-tetrahydrobiopterin  (nucleus)
   Genes: SPR

7. Tetrahydrobiopterin-4a-carbinolamine dehydratase
   4a-hydroxytetrahydrobiopterin => water + 6,7-dihydrobiopterin  (cytosol)
   Genes: (PCBD1) or (PCBD1)

8. 6,7-dihydropteridine reductase, EC 1.5.1.34
   proton + Nicotinamide adenine dinucleotide - reduced + 6,7-dihydrobiopterin => Nicotinamide adenine dinucleotide + 5,6,7,8-tetrahydrobiopterin  (cytosol)
   Genes: QDPR

9. 6,7-dihydropteridine reduction
   5-Methyltetrahydrofolate + 6,7-dihydrobiopterin => proton + (6R)-5,10-methylenetetrahydrofolate(2-) + 5,6,7,8-tetrahydrobiopterin  (cytosol)

Genes: GCH1, PCBD1, PTS, QDPR, SPR

Subsystem: Tetrahydrobiopterin